A KEGG organism pathway
Organism: Rhodococcus sp. D-6 (Prokaryotes > Bacteria > Actinomycetota > Rhodococcus)
The steps and any description are KEGG's general ones. This genome's genes are matched to them by orthology.

## Reaction sequence 1
(1) L-Aspartate => 4-Phospho-L-aspartate. ATP + L-Aspartate <=> ADP + 4-Phospho-L-aspartate (R00480, EC 2.7.2.4). Catalysed by aspartate kinase: RBB84_22965.
(2) 4-Phospho-L-aspartate => L-Aspartate 4-semialdehyde. L-Aspartate 4-semialdehyde + Orthophosphate + NADP+ <=> 4-Phospho-L-aspartate + NADPH + H+ (R02291, EC 1.2.1.11). Catalysed by aspartate-semialdehyde dehydrogenase: RBB84_22970.
(3) L-Aspartate 4-semialdehyde <=> L-Homoserine. L-Homoserine + NAD+ <=> L-Aspartate 4-semialdehyde + NADH + H+ (R01773, EC 1.1.1.3). Catalysed by homoserine dehydrogenase: RBB84_04110. Alternatively: L-Homoserine + NADP+ <=> L-Aspartate 4-semialdehyde + NADPH + H+ (R01775, EC 1.1.1.3). Catalysed by homoserine dehydrogenase: RBB84_04110.
(4) L-Homoserine => O-Phospho-L-homoserine. ATP + L-Homoserine <=> ADP + O-Phospho-L-homoserine (R01771, EC 2.7.1.39). Catalysed by homoserine kinase: thrB (RBB84_04120).
(5) O-Phospho-L-homoserine => L-Threonine. O-Phospho-L-homoserine + H2O <=> L-Threonine + Orthophosphate (R01466, EC 4.2.3.1). Catalysed by threonine synthase: thrC (RBB84_04115).

## Reaction sequence 2
(1) L-Aspartate => 4-Phospho-L-aspartate. Reaction R00480 (RBB84_22965), as in step 1 of reaction sequence 1.
(2) 4-Phospho-L-aspartate => L-Aspartate 4-semialdehyde. Reaction R02291 (RBB84_22970), as in step 2 of reaction sequence 1.
(3) L-Aspartate 4-semialdehyde => L-2,4-Diaminobutanoate. L-Glutamate + L-Aspartate 4-semialdehyde <=> 2-Oxoglutarate + L-2,4-Diaminobutanoate (R06977, EC 2.6.1.76). Catalysed by diaminobutyrate-2-oxoglutarate transaminase: ectB (RBB84_05040).
(4) L-2,4-Diaminobutanoate => N(gamma)-Acetyldiaminobutyrate. L-2,4-Diaminobutanoate + Acetyl-CoA <=> N(gamma)-Acetyldiaminobutyrate + CoA (R06978, EC 2.3.1.178). Catalysed by L-2,4-diaminobutyric acid acetyltransferase: ectA (RBB84_05045).
(5) N(gamma)-Acetyldiaminobutyrate => Ectoine. N(gamma)-Acetyldiaminobutyrate <=> H2O + Ectoine (R06979, EC 4.2.1.108). Catalysed by L-ectoine synthase: RBB84_05035.

## Reaction sequence 3
(1) 3-Phospho-D-glycerate <=> 3-Phosphonooxypyruvate. 3-Phospho-D-glycerate + NAD+ <=> 3-Phosphonooxypyruvate + NADH + H+ (R01513, EC 1.1.1.95). Catalysed by D-3-phosphoglycerate dehydrogenase / 2-oxoglutarate reductase: serA (RBB84_10615).
(2) 3-Phosphonooxypyruvate <=> O-Phospho-L-serine. O-Phospho-L-serine + 2-Oxoglutarate <=> 3-Phosphonooxypyruvate + L-Glutamate (R04173, EC 2.6.1.52). Catalysed by phosphoserine aminotransferase: serC (RBB84_00245).
(3) O-Phospho-L-serine => L-Serine. O-Phospho-L-serine + H2O <=> L-Serine + Orthophosphate (R00582, EC 3.1.3.3). Catalysed by phosphoserine phosphatase: serB (RBB84_10860).

## Reaction sequence 4
(1) Glycine + Lipoylprotein <=> [Protein]-S8-aminomethyldihydrolipoyllysine + CO2 (R03425, EC 1.4.4.2). Catalysed by glycine cleavage system P protein (glycine dehydrogenase): gcvP (RBB84_08525).
(2) [Protein]-S8-aminomethyldihydrolipoyllysine + Tetrahydrofolate <=> Dihydrolipoylprotein + 5,10-Methylenetetrahydrofolate + Ammonia (R04125, EC 2.1.2.10). Catalysed by glycine cleavage system T protein (aminomethyltransferase): gcvT (RBB84_09935).
(3) Dihydrolipoylprotein => Lipoylprotein. Dihydrolipoylprotein + NAD+ <=> Lipoylprotein + NADH + H+ (R03815, EC 1.8.1.4). Catalysed by dihydrolipoyl dehydrogenase: lpdA (RBB84_14570).
(4) From the substrate of step 2: Glycine + Tetrahydrofolate => Ammonia + 5,10-Methylenetetrahydrofolate. Glycine + Tetrahydrofolate + NAD+ <=> 5,10-Methylenetetrahydrofolate + Ammonia + CO2 + NADH + H+ (R01221, EC 1.4.1.27). Catalysed by glycine cleavage system P protein (glycine dehydrogenase): gcvP; dihydrolipoyl dehydrogenase: lpdA; glycine cleavage system T protein (aminomethyltransferase): gcvT; glycine cleavage system H protein: gcvH (RBB84_08550).

## Reaction sequence 5
(1) L-Serine + L-Homocysteine => L-Cystathionine. L-Serine + L-Homocysteine <=> L-Cystathionine + H2O (R01290, EC 4.2.1.22). Catalysed by cystathionine beta-synthase: RBB84_01585.
(2) L-Cystathionine <=> L-Cysteine. L-Cystathionine + H2O <=> L-Cysteine + Ammonia + 2-Oxobutanoate (R01001, EC 4.4.1.1). Catalysed by cystathionine gamma-lyase: RBB84_10530.

## Reaction sequence 6 (genes listed for only part of it)
(1) Betaine => N,N-Dimethylglycine. Reaction R13016. No gene is listed for this step.
(2) N,N-Dimethylglycine => Sarcosine. Reaction R01564 or R01565 or R13028. No gene is listed for this step.
(3) Sarcosine => Glycine. Sarcosine + H2O + Oxygen <=> Glycine + Formaldehyde + Hydrogen peroxide (R00610, EC 1.5.3.1). Catalysed by sarcosine oxidase: RBB84_14960.
(4) Glycine <=> L-Serine. 5,10-Methylenetetrahydrofolate + Glycine + H2O <=> Tetrahydrofolate + L-Serine (R00945, EC 2.1.2.1). Catalysed by glycine hydroxymethyltransferase: glyA (RBB84_01655).
(5) L-Serine => Pyruvate. L-Serine <=> Pyruvate + Ammonia (R00220, EC 4.3.1.17, 4.3.1.19). Catalysed by L-serine dehydratase: RBB84_17360; threonine dehydratase: ilvA (RBB84_09555).

## Further reactions
Ectoine => 5-Hydroxyectoine. Ectoine + 2-Oxoglutarate + Oxygen <=> 5-Hydroxyectoine + Succinate + CO2 (R08050, EC 1.14.11.55). Catalysed by ectoine hydroxylase: thpD (RBB84_24950).
L-Threonine => 2-Oxobutanoate. L-Threonine <=> 2-Oxobutanoate + Ammonia (R00996, EC 4.3.1.19). Catalysed by threonine dehydratase: ilvA.
L-Serine <=> D-Serine (R00589, EC 5.1.1.10). Catalysed by amino-acid racemase: RBB84_07985.
L-Serine => L-Cysteine. L-Serine + Hydrogen sulfide <=> L-Cysteine + H2O (R00891, EC 4.2.1.22). Catalysed by cystathionine beta-synthase: RBB84_01585.
L-Serine => Phosphatidylserine. CDP-diacylglycerol + L-Serine <=> CMP + Phosphatidylserine (R01800, EC 2.7.8.8). Catalysed by CDP-diacylglycerol---serine O-phosphatidyltransferase: RBB84_14740.
L-Serine => L-Tryptophan. L-Serine + Indoleglycerol phosphate <=> L-Tryptophan + D-Glyceraldehyde 3-phosphate + H2O (R02722, EC 4.2.1.20). Catalysed by tryptophan synthase alpha chain: trpA (RBB84_09230); tryptophan synthase beta chain: trpB (RBB84_09235); tryptophan synthase beta chain: RBB84_03030.
D-Glycerate => 2-Phospho-D-glycerate. D-Glycerate + ATP <=> 2-Phospho-D-glycerate + ADP (R08572, EC 2.7.1.165). Catalysed by glycerate 2-kinase: RBB84_03100, RBB84_06610.
2-Phospho-D-glycerate <=> 3-Phospho-D-glycerate (R01518, EC 5.4.2.11). Catalysed by 2,3-bisphosphoglycerate-dependent phosphoglycerate mutase: RBB84_14165.

Name of this pathway: Glycine, serine and threonine metabolism - Rhodococcus sp. D-6
KEGG pathway rhox00260
Class: Metabolism > Amino acid metabolism

## Modules complete in this genome
Serine biosynthesis, glycerate-3P => serine (M00020)
Ectoine biosynthesis, aspartate => ectoine (M00033)
Cysteine biosynthesis, homocysteine + serine => cysteine (M00338)
Threonine biosynthesis, aspartate => homoserine => threonine (M00018)
Glycine cleavage system (M00621)
